Sulfur metabolism in Mesorhizobium sp. (strain BNC1)
Subsystem of Path2Models BMID000000140288, a genome-scale metabolic model of Mesorhizobium sp. (strain BNC1). It holds 13 reactions and 17 genes.
The model assigns no subsystems; reactions are grouped by the KEGG pathway of their KEGG reaction, so a group may be only a fragment of its pathway. Arrows are two-way because the pipeline did not curate directions.

reaction | equation | compartment | EC | gene rule | PMID
MNXR30965_i: O3-acetyl-L-serine:hydrogen-sulfide 2-amino-2-carboxyethyltransferase | acetate + L-cysteine zwitterion <-> O-acetyl-L-serine zwitterion + hydrogen sulfide | intracellular | 2.5.1.47, 2.5.1.49, 2.5.1.65, 4.2.99.8 | Meso_1424 or MetaCyc_GI09_1447_MONOMER | -
MNXR4808_i: acetyl-CoA:L-serine O-acetyltransferase | CoA + O-acetyl-L-serine zwitterion <-> acetyl-CoA(4-) + L-serine | intracellular | 2.3.1.30 | Meso_1729 or MetaCyc_GI09_1756_MONOMER | -
MNXR32404_i: O4-succinyl-L-homoserine:hydrogen sulfide S-(3-amino-3-carboxypropyl)transferase | O-succinyl-L-homoserinate(1-) + hydrogen sulfide <-> homocysteine zwitterion + succinate(2-) | intracellular | 2.5.1.-, 2.5.1.48, 4.2.99.9 | Meso_0098 or MetaCyc_GI09_101_MONOMER | -
MNXR32737_i: hydrogen-sulfide:NADP+ oxidoreductase | 3 H2O + 3 NADP(+) + hydrogen sulfide <-> 3 H(+) + 3 NADPH + HSO(3)(-) | intracellular | 1.8.1.2, 1.8.2.2 | Meso_3991 or MetaCyc_GI09_4058_MONOMER | -
MNXR4102_i: adenosine 3',5'-bisphosphate,sulfite:oxidized-thioredoxin oxidoreductase (3'-phosphoadenosine-5'-phosphosulfate -forming) | H(+) + thioredoxin disulfide + adenosine 3',5'-bisphosphate + HSO(3)(-) <-> thioredoxin + 3'-phosphoadenosine-5'-phosphosulfate | intracellular | 1.8.4.8 | Meso_3992 or MetaCyc_GI09_2391_MONOMER or MetaCyc_GI09_4059_MONOMER | -
MNXR513_i: ATP:adenylylsulfate 3'-phosphotransferase | H(+) + 3'-phosphoadenosine-5'-phosphosulfate + ADP <-> adenosine 5'-phosphosulfate + ATP | intracellular | 2.7.1.25 | Meso_0834 or Meso_0835 or MetaCyc_GI09_842_MONOMER | -
MNXR4764_i: ATP:sulfate adenylyltransferase | H(+) + ATP + sulfate <-> diphosphate(3-) + adenosine 5'-phosphosulfate | intracellular | 2.7.7.4 | Meso_0833 or Meso_0834 or MetaCyc_GI09_841_MONOMER | -
MNXR966_i: 3'-Phospho-5'-adenylyl sulfate 3'-phosphohydrolase | H2O + 3'-phosphoadenosine-5'-phosphosulfate <-> adenosine 5'-phosphosulfate + phosphate | intracellular | 3.1.3.7 | Meso_0835 or Meso_0834 | -
MNXR4859_i: ADP:sulfate adenylyltransferase | H(+) + sulfate + ADP <-> adenosine 5'-phosphosulfate + phosphate | intracellular | 2.7.7.5 | Meso_0833 or Meso_0834 | -
MNXR5457_i: Adenylylsulfate sulfohydrolase | H2O + adenosine 5'-phosphosulfate <-> 2 H(+) + AMP + sulfate | intracellular | 3.6.2.1 | Meso_0833 or Meso_0834 | -
MNXR56739_i: Hydrogen-sulfide:ferredoxin oxidoreductase | 8 H(+) + 3 reduced ferredoxin + HSO(3)(-) <-> 3 oxidized ferredoxin + 3 H2O + hydrogen sulfide | intracellular | 1.8.7.1 | Meso_3991 | -
MNXR56720_i: hydrogen-sulfide:acceptor oxidoreductase | 3 H2O + hydrogen sulfide + an oxidized electron acceptor <-> 6 H(+) + AH2 + HSO(3)(-) | intracellular | 1.8.99.1 | Meso_3991 | -
MNXR3051_i: Succinyl-CoA:L-homoserine O-succinyltransferase | CoA + O-succinyl-L-homoserinate(1-) <-> L-homoserine zwitterion + succinyl-CoA(5-) | intracellular | 2.3.1.46 | Meso_3083 | -